CoA synthesis in Klebsiella oxytoca KCTC 1686
Subsystem of AGORA 1.03 Klebsiella oxytoca KCTC 1686, a genome-scale metabolic model of Klebsiella oxytoca KCTC 1686. It holds 12 reactions and 12 genes.

reaction | equation | compartment | EC | gene rule | PMID
2 dehydropantoate formaldehyde lyase 3 methyl 2 oxobutanoate forming | 2-Dehydropantoate <-> 3-methyl-2-oxobutanoate + formaldehyde | cytosol | - | g.23273.CDS.1715 | -
3-methyl-2-oxobutanoate hydroxymethyltransferase | 3-methyl-2-oxobutanoate + H2O + 5,10-Methylenetetrahydrofolate -> 2-Dehydropantoate + 5,6,7,8-Tetrahydrofolate | cytosol | 2.1.2.11 | 1006551.4.peg.2257 | -
2 dehydropantoate 2 reductase | 2-Dehydropantoate + H+ + NADPH <-> NADP+ + (R)-Pantoate | cytosol | - | 1006551.4.peg.2541 or 1006551.4.peg.4181 | -
pantothenate synthase | beta-alanine + ATP + (R)-Pantoate -> AMP + H+ + (R)-Pantothenate + Diphosphate | cytosol | 6.3.2.1 | 1006551.4.peg.2256 | -
Pantothenate Kinase | ATP + (R)-Pantothenate -> D-4-Phosphopantothenate + ADP + H+ | cytosol | 2.7.1.33 | 1006551.4.peg.1581 | -
Phosphopantothenate-Cysteine Ligase | D-4-Phosphopantothenate + ATP + L-cysteine -> N-((R)-4-Phosphopantothenoyl)-L-cysteine + AMP + H+ + Diphosphate | cytosol | 6.3.2, 6.3.2.5 | 1006551.4.peg.1194 | -
Phosphopantothenoylcysteine Decarboxylase | N-((R)-4-Phosphopantothenoyl)-L-cysteine + H+ -> CO2 + Pantetheine 4-phosphate | cytosol | 4.1.1.36 | 1006551.4.peg.1194 | -
Phosphopantetheine Adenylyltransferase (Ec 2.7.7.3) | ATP + H+ + Pantetheine 4-phosphate -> Dephospho-CoA + Diphosphate | cytosol | - | 1006551.4.peg.1189 | -
Dephospho Coenzyme A Kinase | ATP + Dephospho-CoA -> ADP + CoA + H+ | cytosol | 2.7.1.24 | 1006551.4.peg.2210 | -
(R)-4-Phosphopantothenate:L-Cysteine Ligase Ec:6.3.2.5 | D-4-Phosphopantothenate + CTP + L-cysteine -> N-((R)-4-Phosphopantothenoyl)-L-cysteine + CMP + H+ + Diphosphate | cytosol | - | g.23273.CDS.1333 | -
acyl-carrier protein synthase | apoprotein + CoA -> acyl carrier protein + H+ + adenosine 3,5-bismonophosphate(4-) | cytosol | 2.7.8.7 | g.23273.CDS.5371 | -
[acyl-carrier-protein] phosphodiesterase | acyl carrier protein + H2O -> apoprotein + H+ + Pantetheine 4-phosphate | cytosol | 3.1.4.14 | g.23273.CDS.2449 | -

Genes: g.23273.CDS.1715, g.23273.CDS.5371, g.23273.CDS.2449, 1006551.4.peg.2210, 1006551.4.peg.2541, 1006551.4.peg.4181, 1006551.4.peg.2257, 1006551.4.peg.2256, 1006551.4.peg.1581, 1006551.4.peg.1194, 1006551.4.peg.1189, g.23273.CDS.1333